One subsystem of Lactobacillus delbrueckii subsp. bulgaricus ND02 (Tjmoutinho/Lactobacillus), a genome-scale metabolic model of Lactobacillus delbrueckii subsp. bulgaricus ND02: 17 reactions and 18 genes.
The model file names no subsystems; reactions are grouped by the subsystem or pathway that their identifiers have in BiGG, VMH, KEGG or MetaCyc, so a group may be only a fragment of its pathway.

- UDP-glucose ⇌ UDP-galactose in the cytosol. UDPglucose 4-epimerase (EC 5.1.3.2), encoded by 767455_._3_._peg_._1702.
- UDP-galactose ⇌ UDP-D-galacto-1,4-furanose in the cytosol. UDP-D-galactopyranose furanomutase (EC 5.4.99.9), encoded by 767455_._3_._peg_._1812 or 767455_._3_._peg_._1866.
- UTP + D-Galactose 1-phosphate ⇌ PPi + UDP-galactose in the cytosol. UTP:alpha-D-galactose-1-phosphate uridylyltransferase (EC 2.7.7.10), encoded by 767455_._3_._peg_._1670.
- H2O + Stachyose → Galactose + Melitose in the cytosol. a-galactosidase (stachyose) (EC 3.2.1.22), encoded by 767455_._3_._peg_._1132.
- H2O + Melibiose ⇌ D-Glucose + Galactose in the cytosol. melibiose galactohydrolase (EC 3.2.1.22), encoded by 767455_._3_._peg_._1132.
- ATP + Galactose ⇌ ADP + H+ + D-Galactose 1-phosphate in the cytosol. ATP:D-galactose 1-phosphotransferase (EC 2.7.1.6), encoded by 767455_._3_._peg_._1669.
- H2O + Melitose → Sucrose + Galactose in the cytosol. Raffinose galactohydrolase (EC 3.2.1.22), encoded by 767455_._3_._peg_._1132.
- H2O + Sucrose → D-Glucose + D-Fructose in the cytosol. sucrose glucohydrolase (EC 3.2.1.10, 3.2.1.20, 3.2.1.48), encoded by 767455_._3_._peg_._164.
- H2O + Lactose-6-phosphate → beta-D-Glucose + 6-Phospho-D-galactose in the cytosol. Lactose 6-phosphate 6-phosphogalactohydrolase (EC 3.2.1.85), encoded by 767455_._3_._peg_._1664.
- 6-Phospho-D-galactose ⇌ D-Tagatose 6-phosphate in the cytosol. D-Galactose 6-phosphate ketol-isomerase (EC 5.3.1.26), encoded by 767455_._3_._peg_._1654 or 767455_._3_._peg_._1653.
- UTP + D-Tagatose 6-phosphate ⇌ UDP + H+ + D-Tagatose 1,6-biphosphate in the cytosol. UTP:D-Tagatose 6-phosphate 1-phosphotransferase (EC 2.7.1.11), encoded by 767455_._3_._peg_._2065 or 767455_._3_._peg_._2066.
- CTP + D-Tagatose 6-phosphate ⇌ H+ + CDP + D-Tagatose 1,6-biphosphate in the cytosol. CTP:D-Tagatose 6-phosphate 1-phosphotransferase (EC 2.7.1.11), encoded by 767455_._3_._peg_._2065 or 767455_._3_._peg_._2066.
- ATP + D-Tagatose 6-phosphate ⇌ ADP + H+ + D-Tagatose 1,6-biphosphate in the cytosol. ATP:D-tagatose-6-phosphate 1-phosphotransferase (EC 2.7.1.11, 2.7.1.144, 2.7.1.56), encoded by (767455_._3_._peg_._1657 and 767455_._3_._peg_._1912) or (767455_._3_._peg_._1682 or 767455_._3_._peg_._762) or (767455_._3_._peg_._2065 or 767455_._3_._peg_._2066) or 767455_._3_._peg_._1669.
- ITP + D-Tagatose 6-phosphate ⇌ H+ + IDP + D-Tagatose 1,6-biphosphate in the cytosol. ITP:D-Tagatose 6-phosphate 1-phosphotransferase (EC 2.7.1.11), encoded by 767455_._3_._peg_._2065 or 767455_._3_._peg_._2066.
- D-Tagatose 1,6-biphosphate ⇌ Glycerone-phosphate + Glyceraldehyde3-phosphate in the cytosol. D-tagatose 1,6-bisphosphate D-glyceraldehyde-3-phosphate-lyase (glycerone-phosphate-forming) (EC 4.1.2.40), encoded by 767455_._3_._peg_._1658.
- 2-Dehydro-3-deoxy-D-galactonate 6-phosphate ⇌ Pyruvate + Glyceraldehyde3-phosphate in the cytosol. 2-dehydro-3-deoxy-D-galactonate-6-phosphate D-glyceraldehyde-3-phosphate-lyase (pyruvate-forming) (EC 4.1.2.21, 4.1.2.55), encoded by 767455_._3_._peg_._877.
- H2O + Manninotriose → Galactose + Melibiose in the cytosol. rxn03838 (EC 3.2.1.22), encoded by 767455_._3_._peg_._1132.

Subsystem: Galactose metabolism